Aminobenzoate degradation in [Clostridium] leptum (metagenomic species pangenome msp_0340)
Subsystem of Gut microbiome atlas model msp_0340, a genome-scale metabolic model of [Clostridium] leptum (metagenomic species pangenome msp_0340). It holds 4 reactions.
The model file names no subsystems; reactions are grouped by the subsystem or pathway that their identifiers have in BiGG, VMH, KEGG or MetaCyc, so a group may be only a fragment of its pathway.

reaction | equation | compartment | EC | gene rule | PMID
anthranilyl-CoA,NADH:oxygen oxidoreductase (de-aromatizing) | 2 NADH + O2 + 2 H+ + Anthranilyl-CoA → H2O + 2 NAD + 2-Amino-5-oxo-cyclohex-1-enecarboxy-CoA | cytosol | 1.14.13.40 | - | -
anthranilyl-CoA,NADH:oxygen oxidoreductase (de-aromatizing) | 2 NADPH + O2 + 2 H+ + Anthranilyl-CoA → H2O + 2 NADP + 2-Amino-5-oxo-cyclohex-1-enecarboxy-CoA | cytosol | 1.14.13.40 | - | -
NADPH:p-benzoquinone oxidoreductase | NADPH + H+ + Chinone → NADP + Quinol | cytosol | 1.6.5.6, 1.6.5.2 | - | -
3-hydroxy-5-oxohexanoyl-CoA:acetate CoA-transferase | Acetyl-CoA + 3-Hydroxy-5-oxohexanoate ⇌ Acetate + 3-Hydroxy-5-oxohexanoyl-CoA | cytosol | 2.8.3.8 | - | -